One subsystem of M_xanthus_model_V5_4 (BondonMickael/M_xanthus-E_coli-Predation), a genome-scale metabolic model of an organism or community that the file does not name: 8 reactions and 9 genes.
The model file names no subsystems; reactions are grouped by the subsystem or pathway that their identifiers have in BiGG, VMH, KEGG or MetaCyc, so a group may be only a fragment of its pathway.

- CoM-S-S-CoB + Dihydromethanophenazine + H+ <=> Methanophenazine + HTP + CoM in the cytosol. Coenzyme B:coenzyme M:methanophenazine oxidoreductase (EC 1.8.98.1), encoded by MXAN_2671. Rhea 18088; KEGG R04540; MetaNetX MNXR108955.
- H4MPT + L-Serine <=> 5,10-Methylenetetrahydromethanopterin + Glycine + H2O in the cytosol. 5,10-methylenetetrahydromethanopterin:glycine hydroxymethyltransferase (EC 2.1.2.-, 2.1.2.1), encoded by MXAN_4593. KEGG R09099; MetaNetX MNXR112540, MNXR141007.
- ATP + D-fructose-6-phosphate => ADP + D-fructose-1,6-bisphosphate + H+ in the cytosol. ATP:D-fructose-6-phosphate 1-phosphotransferase (EC 2.7.1.11), encoded by MXAN_4016 and MXAN_2372. Rhea 16112; KEGG R00756; MetaNetX MNXR138694.
- D-fructose-1,6-bisphosphate + H2O => D-fructose-6-phosphate + Phosphate in the cytosol. D-Fructose-1,6-bisphosphate 1-phosphohydrolase (EC 3.1.3.11), encoded by MXAN_4455 or MXAN_6070. Rhea 11067, 11065; KEGG R00762; MetaNetX MNXR138346.
- D-fructose-1,6-bisphosphate <=> Glycerone-phosphate + Glyceraldehyde3-phosphate in the cytosol. D-fructose-1,6-bisphosphate D-glyceraldehyde-3-phosphate-lyase (glycerone-phosphate-forming) [c] (EC 4.1.2.13), encoded by MXAN_3743. Rhea 14732; KEGG R01068; MetaNetX MNXR99459.
- S-(Hydroxymethyl)glutathione + NAD <=> S-Formylglutathione + H+ + NADH in the cytosol. S-(hydroxymethyl)glutathione dehydrogenase (EC 1.1.1.284, 1.-.-.-), encoded by MXAN_7094. Rhea 19988; KEGG R06983; MetaNetX MNXR99237.
- S-Formylglutathione + H2O <=> Formate + GSH in the cytosol. S-Formylglutathione hydrolase (EC 3.1.2.12), encoded by MXAN_7093. Rhea 14962, 14964; KEGG R00527; MetaNetX MNXR104357.
- Formaldehyde + GSH <=> S-(Hydroxymethyl)glutathione in the cytosol. S-(hydroxymethyl)glutathione synthase (EC 4.4.1.22), no gene assigned. Rhea 22491, 22489; KEGG R06982; MetaNetX MNXR99239.

Subsystem: Methane metabolism